A KEGG organism pathway
Organism: Delphinus delphis (saddleback dolphin) (Eukaryotes > Animals > Mammals > Artiodactyla) (part 3 of 3)
Genes are placed on KEGG's reference pathway by orthology. The organism may not use every step.

[Further reactions]
N6-(L-1,3-Dicarboxypropyl)-L-lysine <=> L-Lysine. N6-(L-1,3-Dicarboxypropyl)-L-lysine + NADP+ + H2O <=> L-Lysine + 2-Oxoglutarate + NADPH + H+ (R00716, EC 1.5.1.8). Catalysed by alpha-aminoadipic semialdehyde synthase: AASS.
L-2-Aminoadipate <=> L-2-Aminoadipate 6-semialdehyde. L-2-Aminoadipate 6-semialdehyde + NAD+ + H2O <=> L-2-Aminoadipate + NADH + H+ (R03102, EC 1.2.1.31). Catalysed by aldehyde dehydrogenase family 7 member A1: ALDH7A1.
L-2-Aminoadipate <=> L-2-Aminoadipate 6-semialdehyde. L-2-Aminoadipate 6-semialdehyde + NADP+ + H2O <=> L-2-Aminoadipate + NADPH + H+ (R03103, EC 1.2.1.31). Catalysed by aldehyde dehydrogenase family 7 member A1: ALDH7A1.
Cephalosporin C <=> (7R)-7-(5-Carboxy-5-oxopentanoyl)aminocephalosporinate. Cephalosporin C + H2O + Oxygen <=> (7R)-7-(5-Carboxy-5-oxopentanoyl)aminocephalosporinate + Ammonia + Hydrogen peroxide (R07400, EC 1.4.3.3). Catalysed by D-amino-acid oxidase: DAO (132435960).
S-Adenosyl-L-methionine <=> S-Adenosylmethioninamine. S-Adenosyl-L-methionine + H+ <=> S-Adenosylmethioninamine + CO2 (R00178, EC 4.1.1.50). Catalysed by S-adenosylmethionine decarboxylase: 132436603, AMD1 (132436992).
L-Arginine <=> Urea + L-Ornithine. L-Arginine + H2O <=> L-Ornithine + Urea (R00551, EC 3.5.3.1). Catalysed by arginase: ARG2 (132420181), ARG1 (132436923).
L-Arginine <=> L-Citrulline. 2 L-Arginine + 4 Oxygen + 3 NADPH + 3 H+ <=> 2 Nitric oxide + 2 L-Citrulline + 3 NADP+ + 4 H2O (R00557, EC 1.14.13.39). Catalysed by nitric-oxide synthase, brain: NOS1 (132436395); nitric-oxide synthase, inducible: NOS2 (132414758); nitric-oxide synthase, endothelial: NOS3 (132431299).
L-Arginine <=> Agmatine. L-Arginine <=> Agmatine + CO2 (R00566, EC 4.1.1.19). Catalysed by arginine decarboxylase: AZIN2 (132419580).
Propanoyl-CoA <=> (S)-Methylmalonyl-CoA. ATP + Propanoyl-CoA + HCO3- <=> ADP + Orthophosphate + (S)-Methylmalonyl-CoA (R01859, EC 6.4.1.3). Catalysed by propionyl-CoA carboxylase alpha subunit: PCCA (132413670); propionyl-CoA carboxylase beta subunit: PCCB (132425013).
Isocitrate <=> 2-Oxoglutarate. Isocitrate + NAD+ <=> 2-Oxoglutarate + CO2 + NADH + H+ (R00709, EC 1.1.1.41). Catalysed by isocitrate dehydrogenase (NAD+): IDH3A (132420784), IDH3G (132429344), IDH3B (132437745).
Isocitrate <=> Oxalosuccinate. Isocitrate + NADP+ <=> Oxalosuccinate + NADPH + H+ (R01899, EC 1.1.1.42). Catalysed by isocitrate dehydrogenase: IDH2 (132420726), IDH1 (132428400).
Oxalosuccinate <=> 2-Oxoglutarate. Oxalosuccinate <=> 2-Oxoglutarate + CO2 (R00268, EC 1.1.1.42). Catalysed by isocitrate dehydrogenase: IDH2, IDH1.
(S)-Malate <=> Fumarate. (S)-Malate <=> Fumarate + H2O (R01082, EC 4.2.1.2). Catalysed by fumarate hydratase, class II: FH (132414329).
D-Glucose 1-phosphate <=> alpha-D-Glucose 6-phosphate (R00959, EC 5.4.2.2). Catalysed by phosphoglucomutase: PGM1 (132432573); phosphoglucomutase / phosphopentomutase: PGM2 (132426031).
alpha-D-Glucose 6-phosphate <=> beta-D-Glucose 6-phosphate (R02739, EC 5.3.1.9). Catalysed by glucose-6-phosphate isomerase: GPI (132416606).
beta-D-Glucose 6-phosphate <=> D-Glucono-1,5-lactone 6-phosphate. beta-D-Glucose 6-phosphate + NADP+ <=> D-Glucono-1,5-lactone 6-phosphate + NADPH + H+ (R02736, EC 1.1.1.363, 1.1.1.49). Catalysed by glucose-6-phosphate 1-dehydrogenase: G6PD (132418541); hexose-6-phosphate dehydrogenase: H6PD (132426863).
D-Glucono-1,5-lactone 6-phosphate <=> 6-Phospho-D-gluconate. D-Glucono-1,5-lactone 6-phosphate + H2O <=> 6-Phospho-D-gluconate (R02035, EC 3.1.1.31). Catalysed by 6-phosphogluconolactonase: PGLS (132421852); hexose-6-phosphate dehydrogenase: H6PD.
6-Phospho-D-gluconate <=> D-Ribulose 5-phosphate. 6-Phospho-D-gluconate + NADP+ <=> D-Ribulose 5-phosphate + CO2 + NADPH + H+ (R01528, EC 1.1.1.44). Catalysed by 6-phosphogluconate dehydrogenase: PGD (132426989).
6-Phospho-D-gluconate <=> D-Ribulose 5-phosphate. 6-Phospho-D-gluconate + NAD+ <=> D-Ribulose 5-phosphate + CO2 + NADH + H+ (R10221, EC 1.1.1.343). Catalysed by 6-phosphogluconate dehydrogenase: PGD.
beta-D-Glucose 6-phosphate <=> D-Glucono-1,5-lactone 6-phosphate. beta-D-Glucose 6-phosphate + NAD+ <=> D-Glucono-1,5-lactone 6-phosphate + NADH + H+ (R10907, EC 1.1.1.363). Catalysed by glucose-6-phosphate 1-dehydrogenase: G6PD.
alpha-D-Glucose 6-phosphate <=> beta-D-Fructose 6-phosphate (R02740, EC 5.3.1.9). Catalysed by glucose-6-phosphate isomerase: GPI.
alpha-D-Glucose 6-phosphate <=> D-Fructose 6-phosphate (R13199, EC 5.3.1.9). Catalysed by glucose-6-phosphate isomerase: GPI.
D-Glucose 1-phosphate <=> D-Glucose 6-phosphate (R08639, EC 5.4.2.2). Catalysed by phosphoglucomutase: PGM1.
D-Glucose 6-phosphate <=> D-Glucose. ATP + D-Glucose <=> ADP + D-Glucose 6-phosphate (R00299, EC 2.7.1.1, 2.7.1.2). Catalysed by hexokinase: HK3 (132421926), HK2 (132435298), HK1 (132439971), HKDC1 (132439972); glucokinase: GCK (132430886).
D-Glucono-1,5-lactone <=> D-Gluconic acid. D-Glucono-1,5-lactone + H2O <=> D-Gluconic acid (R01519, EC 3.1.1.17). Catalysed by gluconolactonase: RGN (132418645).
D-Gluconic acid <=> 6-Phospho-D-gluconate. ATP + D-Gluconic acid <=> ADP + 6-Phospho-D-gluconate (R01737, EC 2.7.1.12). Catalysed by gluconokinase: IDNK (132427459).
D-Glucose 6-phosphate <=> D-Glucose. D-Glucose 6-phosphate + H2O <=> D-Glucose + Orthophosphate (R00303, EC 3.1.3.9). Catalysed by glucose-6-phosphatase: G6PC1 (132414675), G6PC3 (132415230).
D-Glucose 6-phosphate <=> D-Fructose 6-phosphate (R00771, EC 5.3.1.9). Catalysed by glucose-6-phosphate isomerase: GPI.
D-Glucose 6-phosphate <=> 1D-myo-Inositol 3-phosphate (R07324, EC 5.5.1.4). Catalysed by myo-inositol-1-phosphate synthase: ISYNA1 (132422904).
1D-myo-Inositol 3-phosphate <=> myo-Inositol. 1D-myo-Inositol 3-phosphate + H2O <=> myo-Inositol + Orthophosphate (R01187, EC 3.1.3.25). Catalysed by myo-inositol-1(or 4)-monophosphatase: IMPA1 (132413088), IMPA2 (132436127).
Starch <=> D-Glucose 1-phosphate. Starch + Orthophosphate <=> Amylose + D-Glucose 1-phosphate (R02111, EC 2.4.1.1). Catalysed by glycogen phosphorylase: PYGL (132420281), PYGM (132429262), PYGB (132437810); glycogen debranching enzyme: AGL (132434482).
Starch <=> Maltose + Dextrin. Starch <=> Dextrin + Maltose (R02112, EC 3.2.1.1). Catalysed by alpha-amylase: 132421630.
Maltodextrin <=> Maltose. Maltodextrin + H2O <=> Maltose (R11262, EC 3.2.1.1). Catalysed by alpha-amylase: 132421630.
Succinate <=> Succinyl-CoA. GTP + Succinate + CoA <=> GDP + Orthophosphate + Succinyl-CoA (R00432, EC 6.2.1.4). Catalysed by succinyl-CoA synthetase alpha subunit: SUCLG1 (132435283); succinyl-CoA synthetase beta subunit: SUCLA2 (132413947), SUCLG2 (132432439).
Succinate <=> Succinyl-CoA. ITP + Succinate + CoA <=> IDP + Orthophosphate + Succinyl-CoA (R00727, EC 6.2.1.4). Catalysed by succinyl-CoA synthetase alpha subunit: SUCLG1; succinyl-CoA synthetase beta subunit: SUCLA2, SUCLG2.
Succinate <=> Fumarate. Quinone + Succinate <=> Hydroquinone + Fumarate (R02164, EC 1.3.5.1). Catalysed by succinate dehydrogenase (ubiquinone) flavoprotein subunit: SDHA (132423706); succinate dehydrogenase (ubiquinone) iron-sulfur subunit: SDHB (132427590); succinate dehydrogenase (ubiquinone) cytochrome b560 subunit: 132426147, SDHC (132438794); succinate dehydrogenase (ubiquinone) membrane anchor subunit: 132417523.
L-Threonine <=> Glycine. L-Threonine <=> Glycine + Acetaldehyde (R00751, EC 4.1.2.48). Catalysed by threonine aldolase: 132414922.
L-Threonine <=> 2-Oxobutanoate. L-Threonine <=> 2-Oxobutanoate + Ammonia (R00996, EC 4.3.1.19). Catalysed by L-serine/L-threonine ammonia-lyase: SDSL, SDS.
Fe-coproporphyrin III <=> Coproporphyrin III. Fe-coproporphyrin III + 2 H+ <=> Coproporphyrin III + Fe2+ (R11329, EC 4.99.1.9). Catalysed by protoporphyrin/coproporphyrin ferrochelatase: FECH.
Aminofructose 6-phosphate <=> Iminoerythrose 4-phosphate. Aminofructose 6-phosphate + D-Ribose 5-phosphate <=> Iminoerythrose 4-phosphate + Sedoheptulose 7-phosphate (R06590, EC 2.2.1.1). Catalysed by transketolase: TKTL1, TKTL2, TKT.
Cadaverine <=> 5-Aminopentanal. Cadaverine + H2O + Oxygen <=> 5-Aminopentanal + Ammonia + Hydrogen peroxide (R06740, EC 1.4.3.21). Catalysed by primary-amine oxidase: 132414664, AOC2.
AMP <=> ADP. ADP + H2O <=> AMP + Orthophosphate (R00122, EC 3.6.1.5). Catalysed by apyrase: ENTPD8, ENTPD3, ENTPD1.
AMP <=> ADP. ATP + AMP <=> 2 ADP (R00127, EC 2.7.4.3). Catalysed by adenylate kinase: AK7 (132419424), 132421652, AK8 (132426478), AK1 (132427045), AK2 (132429859), AK4 (132432629), AK5 (132433255); adenylate kinase: AK6 (132423522); adenylate/nucleoside-diphosphate kinase: AK9.
AMP <=> IMP. AMP + H2O <=> IMP + Ammonia (R00181, EC 3.5.4.6). Catalysed by AMP deaminase: AMPD3 (132429772), AMPD2 (132434977), AMPD1 (132435490).
IMP <=> 1-(5'-Phosphoribosyl)-5-formamido-4-imidazolecarboxamide. IMP + H2O <=> 1-(5'-Phosphoribosyl)-5-formamido-4-imidazolecarboxamide (R01127, EC 3.5.4.10). Catalysed by phosphoribosylaminoimidazolecarboxamide formyltransferase / IMP cyclohydrolase: ATIC (132428386).
IMP <=> Xanthosine 5'-phosphate. IMP + NAD+ + H2O <=> Xanthosine 5'-phosphate + NADH + H+ (R01130, EC 1.1.1.205). Catalysed by IMP dehydrogenase: IMPDH1 (132431182), IMPDH2 (132432280).
Xanthosine 5'-phosphate <=> Xanthine. Xanthosine 5'-phosphate + Diphosphate <=> Xanthine + 5-Phospho-alpha-D-ribose 1-diphosphate (R02142, EC 2.4.2.8). Catalysed by hypoxanthine phosphoribosyltransferase: HPRT1 (132418854).
Xanthosine 5'-phosphate <=> Xanthosine. Xanthosine 5'-phosphate + H2O <=> Xanthosine + Orthophosphate (R02719, EC 3.1.3.5). Catalysed by 5'-nucleotidase: NT5C (132414069), NT5M (132414337), NT5C1A (132420024), NT5DC4 (132434777), NT5C1B (132435104), NT5C2 (132439654); 5'-nucleotidase: NT5E (132437074).
Xanthosine <=> Xanthine. Xanthosine + Orthophosphate <=> Xanthine + alpha-D-Ribose 1-phosphate (R02297, EC 2.4.2.1). Catalysed by purine-nucleoside phosphorylase: PNP (132419633).
AMP <=> ADP. Nucleoside triphosphate + AMP <=> NDP + ADP (R00333, EC 2.7.4.10). Catalysed by nucleoside-triphosphate--adenylate kinase: AK3 (132427332).
L-Asparagine <=> L-Aspartate. L-Asparagine + H2O <=> L-Aspartate + Ammonia (R00485, EC 3.5.1.1). Catalysed by L-asparaginase / beta-aspartyl-peptidase: ASRGL1 (132429978).
Sulfate <=> Adenylyl sulfate. ATP + Sulfate <=> Diphosphate + Adenylyl sulfate (R00529, EC 2.7.7.4). Catalysed by 3'-phosphoadenosine 5'-phosphosulfate synthase: PAPSS1 (132425552), PAPSS2 (132439832).
L-Asparagine <=> L-Aspartate. ATP + L-Aspartate + L-Glutamine + H2O <=> AMP + Diphosphate + L-Asparagine + L-Glutamate (R00578, EC 6.3.5.4). Catalysed by asparagine synthase (glutamine-hydrolysing): ASNS (132431025).
N-Acetylornithine <=> L-Ornithine. N-Acetylornithine + H2O <=> Acetate + L-Ornithine (R00669, EC 3.5.1.14). Catalysed by aminoacylase: ACY1 (132432343).
(S)-Lactate <=> Pyruvate. (S)-Lactate + NAD+ <=> Pyruvate + NADH + H+ (R00703, EC 1.1.1.27). Catalysed by L-lactate dehydrogenase: 132429819, 132429821, LDHB (132433541), 132436824.
Ethanol <=> Acetaldehyde. Ethanol + NADP+ <=> Acetaldehyde + NADPH + H+ (R00746, EC 1.1.1.2). Catalysed by alcohol dehydrogenase (NADP+): AKR1A1 (132431552).
Ethanol <=> Acetaldehyde. Ethanol + NAD+ <=> Acetaldehyde + NADH + H+ (R00754, EC 1.1.1.1). Catalysed by S-(hydroxymethyl)glutathione dehydrogenase / alcohol dehydrogenase: 132425754; alcohol dehydrogenase 1/7: 132425753.
5-Phosphoribosylamine <=> 5-Phospho-alpha-D-ribose 1-diphosphate. 5-Phosphoribosylamine + Diphosphate + L-Glutamate <=> L-Glutamine + 5-Phospho-alpha-D-ribose 1-diphosphate + H2O (R01072, EC 2.4.2.14). Catalysed by amidophosphoribosyltransferase: PPAT (132425958).
L-Leucine <=> 4-Methyl-2-oxopentanoate. L-Leucine + 2-Oxoglutarate <=> 4-Methyl-2-oxopentanoate + L-Glutamate (R01090, EC 2.6.1.42). Catalysed by branched-chain amino acid aminotransferase: BCAT2, BCAT1.
Butanoyl-CoA <=> Crotonoyl-CoA. Butanoyl-CoA + FAD <=> FADH2 + Crotonoyl-CoA (R01175, EC 1.3.3.6, 1.3.8.1, 1.3.8.7). Catalysed by acyl-CoA oxidase: ACOX1, ACOX3; butyryl-CoA dehydrogenase: ACADS (132435941); acyl-CoA dehydrogenase: ACADM (132433200); short-chain 2-methylacyl-CoA dehydrogenase: ACADSB (132439551).
alpha-D-Glucose <=> beta-D-Glucose (R01602, EC 5.1.3.3). Catalysed by aldose 1-epimerase: GALM (132434971).
beta-D-Glucose <=> beta-D-Glucose 6-phosphate. ATP + beta-D-Glucose <=> ADP + beta-D-Glucose 6-phosphate (R01600, EC 2.7.1.1, 2.7.1.2). Catalysed by hexokinase: HK3, HK2, HK1, HKDC1; glucokinase: GCK.
beta-D-Glucose <=> beta-D-Glucose 6-phosphate. beta-D-Glucose + ADP <=> beta-D-Glucose 6-phosphate + AMP (R09086, EC 2.7.1.147). Catalysed by ADP-dependent glucokinase: ADPGK (132420845).
alpha-D-Glucose <=> alpha-D-Glucose 6-phosphate. ATP + alpha-D-Glucose <=> ADP + alpha-D-Glucose 6-phosphate (R01786, EC 2.7.1.1, 2.7.1.2). Catalysed by hexokinase: HK3, HK2, HK1, HKDC1; glucokinase: GCK.
(S)-3-Hydroxybutanoyl-CoA <=> Acetoacetyl-CoA. (S)-3-Hydroxybutanoyl-CoA + NAD+ <=> Acetoacetyl-CoA + NADH + H+ (R01975, EC 1.1.1.35). Catalysed by 3-hydroxyacyl-CoA dehydrogenase: HADH (132426099); enoyl-CoA hydratase / 3-hydroxyacyl-CoA dehydrogenase / 3,2-trans-enoyl-CoA isomerase: EHHADH (132424863).
2-Hexaprenyl-3-methyl-5-hydroxy-6-methoxy-1,4-benzoquinone <=> Ubiquinone-6. 2-Hexaprenyl-3-methyl-5-hydroxy-6-methoxy-1,4-benzoquinone + S-Adenosyl-L-methionine <=> Ubiquinone-6 + S-Adenosyl-L-homocysteine (R02175, EC 2.1.1.64). Catalysed by polyprenyldihydroxybenzoate methyltransferase / 3-demethylubiquinol 3-O-methyltransferase: COQ3.
Bilirubin <=> Bilirubin beta-diglucuronide. 2 UDP-glucuronate + Bilirubin <=> 2 UDP + Bilirubin beta-diglucuronide (R02389, EC 2.4.1.17). Catalysed by glucuronosyltransferase: 132425935, 132428285, 132428286, 138414088.
Bilirubin beta-diglucuronide <=> D-Urobilinogen. Bilirubin beta-diglucuronide + 2 H2O + 3 Reduced acceptor <=> D-Urobilinogen + 2 D-Glucuronate + 3 Acceptor (R04979, EC 3.2.1.31). Catalysed by beta-glucuronidase: GUSB (132438201).
Bilirubin <=> Biliverdin. Bilirubin + NAD+ <=> Biliverdin + NADH + H+ (R02391, EC 1.3.1.24). Catalysed by biliverdin reductase: BLVRA (132430890); biliverdin reductase / flavin reductase: BLVRB (132415876).
Bilirubin <=> Biliverdin. Bilirubin + NADP+ <=> Biliverdin + NADPH + H+ (R02393, EC 1.3.1.24). Catalysed by biliverdin reductase: BLVRA; biliverdin reductase / flavin reductase: BLVRB.
Long-chain acyl-CoA <=> Long-chain fatty acid. Long-chain acyl-CoA + H2O <=> Long-chain fatty acid + CoA (R09450, EC 3.1.2.2). Catalysed by acyl-coenzyme A thioesterase 1/2/4: 132420145, ACOT4 (132420146); acyl-coenzyme A thioesterase THEM4: THEM4 (132436974); acyl-coenzyme A thioesterase 7: ACOT7 (132435601); acyl-coenzyme A thioesterase THEM5: THEM5 (132424840).
Long-chain acyl-CoA <=> Long-chain alcohol. Long-chain acyl-CoA + 2 NADPH + 2 H+ <=> Long-chain alcohol + 2 NADP+ + CoA (R10104, EC 1.2.1.84). Catalysed by alcohol-forming fatty acyl-CoA reductase: FAR1 (132429790), FAR2 (132433574).
(S)-3-Hydroxybutanoyl-CoA <=> Crotonoyl-CoA. (S)-3-Hydroxybutanoyl-CoA <=> Crotonoyl-CoA + H2O (R03026, EC 4.2.1.17). Catalysed by enoyl-CoA hydratase: ECHS1 (132439506); enoyl-CoA hydratase / 3-hydroxyacyl-CoA dehydrogenase / 3,2-trans-enoyl-CoA isomerase: EHHADH; enoyl-CoA hydratase / long-chain 3-hydroxyacyl-CoA dehydrogenase: HADHA (132435067).
(S)-2-Methylbutanoyl-CoA <=> 2-Methylbut-2-enoyl-CoA. (S)-2-Methylbutanoyl-CoA + Acceptor <=> 2-Methylbut-2-enoyl-CoA + Reduced acceptor (R03172, EC 1.3.8.1, 1.3.8.5, 1.3.8.7). Catalysed by butyryl-CoA dehydrogenase: ACADS; acyl-CoA dehydrogenase: ACADM; short-chain 2-methylacyl-CoA dehydrogenase: ACADSB.
Links (S)-2-Methylbutanoyl-CoA and CoA. (S)-2-Methylbutanoyl-CoA + Enzyme N6-(dihydrolipoyl)lysine <=> CoA + [Dihydrolipoyllysine-residue (2-methylpropanoyl)transferase] S-(2-methylbutanoyl)dihydrolipoyllysine (R03174, EC 2.3.1.168). Catalysed by 2-oxoisovalerate dehydrogenase E2 component (dihydrolipoyl transacylase): DBT (132434579).
Lathosterol <=> 5alpha-Cholest-8-en-3beta-ol (R03353, EC 5.3.3.5). Catalysed by cholestenol Delta-isomerase: EBP.
Calcidiol <=> Vitamin D3. Calcidiol + [Oxidized NADPH---hemoprotein reductase] + H2O <=> Vitamin D3 + [Reduced NADPH---hemoprotein reductase] + Oxygen (R03611, EC 1.14.14.24). Catalysed by vitamin D 25-hydroxylase: CYP2R1 (132429798).
5-Phosphoribosylamine <=> 5'-Phosphoribosylglycinamide. ATP + 5-Phosphoribosylamine + Glycine <=> ADP + Orthophosphate + 5'-Phosphoribosylglycinamide (R04144, EC 6.3.4.13). Catalysed by phosphoribosylamine--glycine ligase / phosphoribosylglycinamide formyltransferase / phosphoribosylformylglycinamidine cyclo-ligase: GART (132424574).
5'-Phosphoribosylglycinamide <=> 5'-Phosphoribosyl-N-formylglycinamide. 10-Formyltetrahydrofolate + 5'-Phosphoribosylglycinamide <=> Tetrahydrofolate + 5'-Phosphoribosyl-N-formylglycinamide (R04325, EC 2.1.2.2). Catalysed by phosphoribosylamine--glycine ligase / phosphoribosylglycinamide formyltransferase / phosphoribosylformylglycinamidine cyclo-ligase: GART.
5'-Phosphoribosyl-N-formylglycinamide <=> 2-(Formamido)-N1-(5'-phosphoribosyl)acetamidine. ATP + 5'-Phosphoribosyl-N-formylglycinamide + L-Glutamine + H2O <=> ADP + Orthophosphate + 2-(Formamido)-N1-(5'-phosphoribosyl)acetamidine + L-Glutamate (R04463, EC 6.3.5.3). Catalysed by phosphoribosylformylglycinamidine synthase: PFAS (132415390).
2-(Formamido)-N1-(5'-phosphoribosyl)acetamidine <=> Aminoimidazole ribotide. ATP + 2-(Formamido)-N1-(5'-phosphoribosyl)acetamidine <=> ADP + Orthophosphate + Aminoimidazole ribotide (R04208, EC 6.3.3.1). Catalysed by phosphoribosylamine--glycine ligase / phosphoribosylglycinamide formyltransferase / phosphoribosylformylglycinamidine cyclo-ligase: GART.
1-(5-Phospho-D-ribosyl)-5-amino-4-imidazolecarboxylate <=> Aminoimidazole ribotide. 1-(5-Phospho-D-ribosyl)-5-amino-4-imidazolecarboxylate <=> Aminoimidazole ribotide + CO2 (R04209, EC 4.1.1.21). Catalysed by phosphoribosylaminoimidazole carboxylase / phosphoribosylaminoimidazole-succinocarboxamide synthase: PAICS (132425956).
1-(5-Phospho-D-ribosyl)-5-amino-4-imidazolecarboxylate <=> 1-(5'-Phosphoribosyl)-5-amino-4-(N-succinocarboxamide)-imidazole. ATP + 1-(5-Phospho-D-ribosyl)-5-amino-4-imidazolecarboxylate + L-Aspartate <=> ADP + Orthophosphate + 1-(5'-Phosphoribosyl)-5-amino-4-(N-succinocarboxamide)-imidazole (R04591, EC 6.3.2.6). Catalysed by phosphoribosylaminoimidazole carboxylase / phosphoribosylaminoimidazole-succinocarboxamide synthase: PAICS.
1-(5'-Phosphoribosyl)-5-amino-4-(N-succinocarboxamide)-imidazole <=> 1-(5'-Phosphoribosyl)-5-amino-4-imidazolecarboxamide. 1-(5'-Phosphoribosyl)-5-amino-4-(N-succinocarboxamide)-imidazole <=> Fumarate + 1-(5'-Phosphoribosyl)-5-amino-4-imidazolecarboxamide (R04559, EC 4.3.2.2). Catalysed by adenylosuccinate lyase: ADSL (132434099).
1-(5'-Phosphoribosyl)-5-amino-4-imidazolecarboxamide <=> 1-(5'-Phosphoribosyl)-5-formamido-4-imidazolecarboxamide. 10-Formyltetrahydrofolate + 1-(5'-Phosphoribosyl)-5-amino-4-imidazolecarboxamide <=> Tetrahydrofolate + 1-(5'-Phosphoribosyl)-5-formamido-4-imidazolecarboxamide (R04560, EC 2.1.2.3). Catalysed by phosphoribosylaminoimidazolecarboxamide formyltransferase / IMP cyclohydrolase: ATIC.
(2S,3S)-3-Hydroxy-2-methylbutanoyl-CoA <=> 2-Methylacetoacetyl-CoA. (2S,3S)-3-Hydroxy-2-methylbutanoyl-CoA + NAD+ <=> 2-Methylacetoacetyl-CoA + NADH + H+ (R04203, EC 1.1.1.178, 1.1.1.35). Catalysed by 3-hydroxyacyl-CoA dehydrogenase: HADH; enoyl-CoA hydratase / 3-hydroxyacyl-CoA dehydrogenase / 3,2-trans-enoyl-CoA isomerase: EHHADH; 3-hydroxyacyl-CoA dehydrogenase / 3-hydroxy-2-methylbutyryl-CoA dehydrogenase: HSD17B10 (132418022).
(2S,3S)-3-Hydroxy-2-methylbutanoyl-CoA <=> 2-Methylbut-2-enoyl-CoA. (2S,3S)-3-Hydroxy-2-methylbutanoyl-CoA <=> 2-Methylbut-2-enoyl-CoA + H2O (R04204, EC 4.2.1.17). Catalysed by enoyl-CoA hydratase: ECHS1; enoyl-CoA hydratase / 3-hydroxyacyl-CoA dehydrogenase / 3,2-trans-enoyl-CoA isomerase: EHHADH; enoyl-CoA hydratase / long-chain 3-hydroxyacyl-CoA dehydrogenase: HADHA.
Lathosterol <=> 7-Dehydrocholesterol. Lathosterol + 2 Ferrocytochrome b5 + Oxygen + 2 H+ <=> 7-Dehydrocholesterol + 2 Ferricytochrome b5 + 2 H2O (R07215, EC 1.14.19.20). Catalysed by Delta7-sterol 5-desaturase: SC5D, 132439289.
1,7-Dimethylxanthine <=> Caffeine. Caffeine + NADPH + Oxygen + H+ <=> 1,7-Dimethylxanthine + NADP+ + Formaldehyde + H2O (R07939, EC 1.14.14.1). Catalysed by cytochrome P450 family 1 subfamily A2: CYP1A2 (132420831).
1,7-Dimethylxanthine <=> 5-Acetylamino-6-formylamino-3-methyluracil (R07940, EC 2.3.1.5). Catalysed by arylamine N-acetyltransferase: 132417599.
1,7-Dimethylxanthine <=> 1,7-Dimethyluric acid. 1,7-Dimethylxanthine + Oxygen + H2O <=> 1,7-Dimethyluric acid + Hydrogen peroxide (R07977, EC 1.17.3.2). Catalysed by xanthine dehydrogenase/oxidase: XDH (132435009).
alpha-D-Glucose <=> alpha-D-Glucose 6-phosphate. alpha-D-Glucose + ADP <=> alpha-D-Glucose 6-phosphate + AMP (R09085, EC 2.7.1.147). Catalysed by ADP-dependent glucokinase: ADPGK.
Very-long-chain (3R)-3-hydroxyacyl-CoA <=> Very-long-chain 3-oxoacyl-CoA. Very-long-chain (3R)-3-hydroxyacyl-CoA + NADP+ <=> Very-long-chain 3-oxoacyl-CoA + NADPH + H+ (R10826, EC 1.1.1.330). Catalysed by 17beta-estradiol 17-dehydrogenase / very-long-chain 3-oxoacyl-CoA reductase: HSD17B12 (132429881).
Very-long-chain (3R)-3-hydroxyacyl-CoA <=> Very-long-chain trans-2,3-dehydroacyl-CoA. Very-long-chain (3R)-3-hydroxyacyl-CoA <=> Very-long-chain trans-2,3-dehydroacyl-CoA + H2O (R10827, EC 4.2.1.134). Catalysed by very-long-chain (3R)-3-hydroxyacyl-CoA dehydratase: HACD1 (132419914), HACD3 (132420899), HACD2 (132424750), HACD4 (132427373).
Very-long-chain trans-2,3-dehydroacyl-CoA <=> Very-long-chain acyl-CoA. Very-long-chain acyl-CoA + NADP+ <=> Very-long-chain trans-2,3-dehydroacyl-CoA + NADPH + H+ (R10828, EC 1.3.1.93). Catalysed by very-long-chain enoyl-CoA reductase: TECR (132421798).
UDP-glucose <=> D-Glucose 1-phosphate. UDP-glucose + H2O <=> UMP + D-Glucose 1-phosphate (R00287, EC 3.6.1.9). Catalysed by ectonucleotide pyrophosphatase/phosphodiesterase family member 1/3: ENPP1 (132436919), ENPP3 (132436921).
UDP-glucose <=> D-Glucose 1-phosphate. UTP + D-Glucose 1-phosphate <=> Diphosphate + UDP-glucose (R00289, EC 2.7.7.9). Catalysed by UTP--glucose-1-phosphate uridylyltransferase: UGP2 (132435361).
UDP-glucose <=> Amylose. UDP-glucose + Amylose <=> UDP + Amylose (R00292, EC 2.4.1.11). Catalysed by glycogen synthase: GYS1 (132417195), GYS2 (132433539); glycogenin: GYG2 (132418409), GYG1 (132424300).
D-Fructose <=> D-Fructose 6-phosphate. ATP + D-Fructose <=> ADP + D-Fructose 6-phosphate (R00760, EC 2.7.1.1). Catalysed by hexokinase: HK3, HK2, HK1, HKDC1.
Sucrose <=> D-Fructose. Sucrose + H2O <=> D-Fructose + D-Glucose (R00801, EC 3.2.1.10, 3.2.1.20, 3.2.1.48). Catalysed by sucrase-isomaltase: SI (132424954); maltase-glucoamylase: MGAM (132431254); lysosomal alpha-glucosidase: GAA (132414761); neutral alpha-glucosidase C: GANC (132420547).
(S)-3-Methyl-2-oxopentanoic acid + Enzyme N6-(lipoyl)lysine <=> [Dihydrolipoyllysine-residue (2-methylpropanoyl)transferase] S-(2-methylbutanoyl)dihydrolipoyllysine + CO2 (R04225, EC 1.2.4.4). Catalysed by 2-oxoisovalerate dehydrogenase E1 component subunit alpha: BCKDHA (132416470); 2-oxoisovalerate dehydrogenase E1 component subunit beta: BCKDHB (132437089).
Episterol + 2 Ferrocytochrome b5 + Oxygen + 2 H+ <=> 5,7,24(28)-Ergostatrienol + 2 Ferricytochrome b5 + 2 H2O (R07505). Catalysed by Delta7-sterol 5-desaturase: SC5D, 132439289.
Enzyme N6-(dihydrolipoyl)lysine + NAD+ <=> Enzyme N6-(lipoyl)lysine + NADH + H+ (R07618, EC 1.8.1.4). Catalysed by dihydrolipoyl dehydrogenase: DLD.

[Other genes on the map]
BPNT2 (132440447): (RefSeq) Golgi-resident adenosine 3',5'-bisphosphate 3'-phosphatase isoform X1 [K15759; EC 3.1.3.7]

This pathway is Biosynthesis of secondary metabolites - Delphinus delphis (saddleback dolphin).
KEGG pathway ddp01110

[Modules complete in this genome]
C10-C20 isoprenoid biosynthesis, non-plant eukaryotes (M00367)
C5 isoprenoid biosynthesis, mevalonate pathway (M00095)
Heme biosynthesis, animals and fungi, glycine => heme (M00868)
